SRR9275422.asm1 (Gibbons-Lab/2021_microbiome_course_data): Anaplerotic Reactions
Organism: an organism or community that the file does not name
4 reactions and 4 genes.
The model file names no subsystems; reactions are grouped by the subsystem or pathway that their identifiers have in BiGG, VMH, KEGG or MetaCyc, so a group may be only a fragment of its pathway.

1. Malic enzyme (NADP), EC 1.1.1.40
   L-Malate + NADP+ → CO2 + NADPH + Pyruvate  (cytosol)
   Genes: k141_8_210

2. Inorganic diphosphatase, EC 3.6.1.1
   H2O + Diphosphate → H+ + 2 Phosphate  (cytosol)
   Genes: k141_13_59 or k141_16_7

3. Inorganic triphosphatase, EC 3.6.1.25
   H2O + Inorganic triphosphate → H+ + Phosphate + Diphosphate  (cytosol)
   Genes: k141_16_7

4. Phosphoenolpyruvate carboxylase, EC 4.1.1.31
   CO2 + H2O + Phosphoenolpyruvate → H+ + Oxaloacetate + Phosphate  (cytosol)
   Genes: k141_10_34